AGORA2 Pseudomonas aeruginosa PA45: genome-scale metabolic model of Pseudomonas aeruginosa PA45 (version 2.01)
AGORA2 reconstructs the metabolism of human-associated microbes: drafts from KBase/ModelSEED refined with the DEMETER pipeline (Heinken et al. 2023, PMID 36658342).

The model has 2255 reactions, 2103 metabolites and 1609 genes. Metabolites by compartment: cytoplasm 1751, extracellular 176, periplasm 176.
Reactions are grouped by the subsystem they have in other AGORA2 strains.

Subsystems (reactions, genes):
- Transport, periplasmatic: 366, 0
- Glycerophospholipid metabolism: 195, 83
- Exchange/demand reaction: 191, 117
- Fatty acid synthesis: 143, 62
- Nucleotide interconversion: 75, 59
- Xenobiotics metabolism: 63, 66
- Valine, leucine, and isoleucine metabolism: 54, 103
- Arginine and proline metabolism: 50, 88
- Cell wall biosynthesis: 38, 43
- Vitamin B12 metabolism: 33, 32
- Methionine and cysteine metabolism: 30, 52
- Folate metabolism: 30, 40
- Lipopolysaccharide biosynthesis: 30, 28
- Respiration: 30, 33
- Pyruvate metabolism: 29, 67
- Glycolysis/gluconeogenesis: 29, 70
- Flavonoid, isoflavonoid, and polyphenol metabolism: 29, 34
- Lysine metabolism: 27, 32
- Glycine, serine, alanine, and threonine metabolism: 27, 61
- Citric acid cycle: 24, 32
- NAD metabolism: 24, 31
- Tyrosine metabolism: 23, 49
- Fatty acid oxidation: 23, 46
- Ubiquinone and other terpenoid-quinone biosynthesis: 22, 13
- Miscellaneous: 21, 53
- Pentose phosphate pathway: 21, 24
- Phenylalanine metabolism: 21, 37
- Histidine metabolism: 21, 47
- Biotin metabolism: 20, 14
- Tryptophan metabolism: 20, 52
- Peptide metabolism: 20, 9
- Pyrimidine catabolism: 19, 20
- Fructose and mannose metabolism: 19, 35
- Glyoxylate and dicarboxylate metabolism: 19, 51
- Propanoate metabolism: 17, 42
- Purine catabolism: 17, 34
- Terpenoid backbone biosynthesis: 17, 14
- Vitamin B6 metabolism: 16, 22
- Glutamate metabolism: 15, 18
- Vitamin B2 metabolism: 15, 23
- Benzoate degradation: 14, 22
- Butanoate metabolism: 14, 28
- Sulfur metabolism: 14, 36
- Nitrogen metabolism: 14, 10
- CoA synthesis: 13, 13
- Thiamine metabolism: 13, 20
- Pentose and glucuronate interconversions: 12, 20
- Purine synthesis: 12, 16
- Aminosugar metabolism: 12, 16
- Starch and sucrose metabolism: 12, 13
- Beta-alanine metabolism: 11, 37
- Aminobenzoate degradation: 11, 20
- Glutathione metabolism: 11, 29
- Alanine and aspartate metabolism: 11, 31
- Urea cycle: 9, 17
- Pyrimidine synthesis: 9, 23
- Heme synthesis: 9, 11
- Inositol phosphate metabolism: 9, 14
- Drug metabolism: 8, 3
- Vitamin A metabolism: 7, 16
- Sphingolipid metabolism: 6, 3
- Reactions with no subsystem: 6, 4
- Others: 6, 13
- Steroid metabolism: 5, 16
- Nucleotide salvage pathway: 5, 9
- N-glycan degradation: 5, 4
- O-glycan degradation: 5, 2
- Selenoamino acid metabolism: 5, 10
- Unassigned: 5, 9
- Transport, extracellular: 4, 2
- Atrazine degradation: 4, 6
- Phenylpropanoid biosynthesis: 4, 2
- Tetrahydrobiopterin metabolism: 4, 6
- Cholesterol metabolism: 4, 4
- Methane metabolism: 4, 4
- Nucleotide sugar metabolism: 3, 6
- Galactose metabolism: 3, 7
- Squalene and cholesterol synthesis: 3, 5
- Bile acid metabolism: 3, 11
- Fatty acid biosynthesis: 3, 11
- Porphyrin and chlorophyll metabolism: 3, 2
- ROS detoxification: 3, 16
- Biosynthesis of 12-, 14- and 16-membered macrolides: 2, 1
- Chlorocyclohexane and chlorobenzene degradation: 2, 1
- Ascorbate and aldarate metabolism: 2, 5
- Zeatin biosynthesis: 2, 2
- Fluorobenzoate degradation: 2, 2
- Toluene degradation: 2, 12
- Carbon fixation pathways in prokaryotes: 2, 23
- Oxidative phosphorylation: 2, 3
- Polyketide sugar unit biosynthesis: 2, 1
- Nicotine degradation: 2, 3
- Diterpenoid biosynthesis: 2, 2
- tRNA Charging: 2, 3
- Geraniol degradation: 2, 14
- Xylene degradation: 2, 1
- Taurine and hypotaurine metabolism: 2, 3
- Histone phosphorylation: 2, 4
- Limonene and pinene degradation: 2, 3
- Primary amine metabolism: 2, 6
- Bile acid synthesis: 2, 12
- Plant polysaccharide degradation: 1, 1
- Phosphonate and phosphinate metabolism: 1, 1
- C5-branched dibasic acid metabolism: 1, 2
- Caffeine metabolism: 1, 1
- Vitamin C metabolism: 1, 1
- Arachidonic acid metabolism: 1, 4
- Biosynthesis of siderophore group nonribosomal peptides: 1, 3
- Naphthalene degradation: 1, 1
- D-Arginine and D-ornithine metabolism: 1, 3
- Oxalate metabolism: 1, 2
- Cyanoamino acid metabolism: 1, 4
- Aminophosphonate metabolism: 1, 2
- CoA catabolism: 1, 2
- Lipoate metabolism: 1, 1
- Carbon fixation in photosynthetic organisms: 1, 1
- Transport: 1, 0